Cardiolipin Biosynthesis CL(i-13:0/a-21:0/a-21:0/i-13:0) (SMP0056313, PW057231)

Organism: Homo sapiens
Category: Disease

Description
Cardiolipin (CL) is an important component of the inner mitochondrial membrane where it constitutes about 20% of the total lipid composition. It is essential for the optimal function of numerous enzymes that are involved in mitochondrial energy metabolism. (Wikipedia) Cardiolipin biosynthesis occurs mainly in the mitochondria, but there also exists an alternative synthesis route for CDP-diacylglycerol that takes place in the endoplasmic reticulum. This second route may supplement this pathway. All membrane-localized enzymes are coloured dark green in the image. First, dihydroxyacetone phosphate (or glycerone phosphate) from glycolysis is used by the cytosolic enzyme glycerol-3-phosphate dehydrogenase [NAD(+)] to synthesize sn-glycerol 3-phosphate. Second, the mitochondrial outer membrane enzyme glycerol-3-phosphate acyltransferase esterifies an acyl-group to the sn-1 position of sn-glycerol 3-phosphate to form 1-acyl-sn-glycerol 3-phosphate (lysophosphatidic acid or LPA). Third, the enzyme 1-acyl-sn-glycerol-3-phosphate acyltransferase converts LPA into phosphatidic acid (PA or 1,2-diacyl-sn-glycerol 3-phosphate) by esterifying an acyl-group to the sn-2 position of the glycerol backbone. PA is then transferred to the inner mitochondrial membrane to continue cardiolipin synthesis. Fourth, magnesium-dependent phosphatidate cytidylyltransferase catalyzes the conversion of PA into CDP-diacylglycerol. Fifth, CDP-diacylglycerol--glycerol-3-phosphate 3-phosphatidyltransferase synthesizes phosphatidylglycerophosphate (PGP). Sixth, phosphatidylglycerophosphatase and protein-tyrosine phosphatase dephosphorylates PGP to form phosphatidylglycerol (PG). Last, cardiolipin synthase catalyzes the synthesis of cardiolipin by transferring a phosphatidyl group from a second CDP-diacylglycerol to PG. It requires a divalent metal cation cofactor. Newly synthesized cardiolipins undergo remodeling, a process carried out by the enzyme tafazzin. A mutated tafazzin gene disrupts this post-synthetic remodeling and causes Barth syndrome (BTHS), an X-linked human disease (PMID: 16973164). BTHS patients seem to lack acyl specificity and consequently, many potential cardiolipin species can exist (PMID: 16226238).

Reactions
1. NADH + Dihydroxyacetone phosphate + Hydrogen Ion => NAD + Glycerol 3-phosphate; enzyme: Glycerol-3-phosphate dehydrogenase [NAD(+)], cytoplasmic (GPD1)
2. Isotridecanoyl-CoA + Glycerol 3-phosphate => Coenzyme A + LPA(i-13:0/0:0); enzyme: Glycerol-3-phosphate acyltransferase 1, mitochondrial (GPAM)
3. LPA(i-13:0/0:0) + Anteisoheneicosanoyl-CoA => Coenzyme A + PA(i-13:0/a-21:0); enzyme: 1-acyl-sn-glycerol-3-phosphate acyltransferase epsilon (AGPAT5)
4. Cytidine triphosphate + PA(i-13:0/a-21:0) => Pyrophosphate + CDP-DG(i-13:0/a-21:0); enzyme: Phosphatidate cytidylyltransferase 2 (CDS2); EC 2.7.7.41
5. CDP-DG(i-13:0/a-21:0) + Glycerol 3-phosphate => Cytidine monophosphate + PGP(i-13:0/a-21:0); enzyme: CDP-diacylglycerol--glycerol-3-phosphate 3-phosphatidyltransferase, mitochondrial (PGS1); EC 2.7.8.5
6. PGP(i-13:0/a-21:0) + Water => PG(i-13:0/a-21:0) + Phosphate; enzyme: Phosphatidylglycerophosphatase and protein-tyrosine phosphatase 1 (PTPMT1)
7. CDP-DG(a-21:0/i-13:0) + PG(i-13:0/a-21:0) => Cytidine monophosphate + CL(i-13:0/a-21:0/a-21:0/i-13:0); enzyme: Cardiolipin synthase (CRLS1)

Linked pathways
Glycolysis via Dihydroxyacetone phosphate

Proteins
Phosphatidate cytidylyltransferase 2 (CDS2, O95674); Cardiolipin synthase (CRLS1, Q9UJA2); CDP-diacylglycerol--glycerol-3-phosphate 3-phosphatidyltransferase, mitochondrial (PGS1, Q32NB8); Glycerol-3-phosphate acyltransferase 1, mitochondrial (GPAM, Q9HCL2); Glycerol-3-phosphate dehydrogenase [NAD(+)], cytoplasmic (GPD1, P21695); Phosphatidylglycerophosphatase and protein-tyrosine phosphatase 1 (PTPMT1, Q8WUK0); 1-acyl-sn-glycerol-3-phosphate acyltransferase epsilon (AGPAT5, Q9NUQ2)

Metabolites
Anteisoheneicosanoyl-CoA; CDP-DG(a-21:0/i-13:0); CDP-DG(i-13:0/a-21:0); CL(i-13:0/a-21:0/a-21:0/i-13:0); Coenzyme A; Cytidine monophosphate; Cytidine triphosphate; Dihydroxyacetone phosphate; Glycerol 3-phosphate; Hydrogen Ion; Isotridecanoyl-CoA; LPA(i-13:0/0:0); NAD; NADH; PA(i-13:0/a-21:0); PG(i-13:0/a-21:0); PGP(i-13:0/a-21:0); Phosphate; Pyrophosphate; Water

References
PMID 16678169, PMID 21173190, PMID 22409430, PMID 18238778, PMID 16460752, PMID 24549054, PMID 7772607, PMID 14702039, PMID 17974005